zebraGEM2_model (sysbiolux/IDARE-QuickStart): Phenylalanine metabolism
Organism: an organism or community that the file does not name
5 reactions and 9 genes.
The model file names no subsystems; reactions are grouped by the subsystem or pathway that their identifiers have in BiGG, VMH, KEGG or MetaCyc, so a group may be only a fragment of its pathway.

- 2-Oxoglutarate + L-Phenylalanine <=> L-Glutamate + Phenylpyruvate in the mitochondrial matrix. L-Phenylalanine:2-oxoglutarate aminotransferase [mitochondria] (EC 2.6.1.1, 2.6.1.5, 2.6.1.57), encoded by got2a or tat or got2b.
- L-Phenylalanine => CO2 + Phenethylamine in the cytoplasm. L-phenylalanine carboxy-lyase (phenylethylamine-forming) [cytosol] (EC 4.1.1.28, 4.1.1.53), encoded by ddc.
- H2O + O2 + Phenethylamine => Hydrogen peroxide + Ammonia + Phenylacetaldehyde in the cytoplasm. Phenethylamine:oxygen oxidoreductase (deaminating) [mitochondrial outer membrane] (EC 1.4.3.21, 1.4.3.22, 1.4.3.4), encoded by mao.
- H2O + NADP+ + Phenylacetaldehyde => H+ + NADPH + Phenylacetic acid in the cytoplasm. Aldehyde:NADP+ oxidoreductase [cytosol] (EC 1.2.1.19, 1.2.1.5), encoded by aldh3b1 or aldh1a3.
- O2 + Phenylpyruvate => 2-Hydroxyphenylacetate + CO2 in the cytoplasm. Phenylpyruvate:oxygen oxidoreductase (hydroxylating,decarboxylating) [cytosol] (EC 1.13.11.27), encoded by hpda or hpdb.